AGORA2 Streptococcus agalactiae GB00924: Glycolysis/gluconeogenesis
Organism: Streptococcus agalactiae GB00924
34 reactions and 46 genes.

- H2O + Salicin 6-phosphate → 2-(Hydroxymethyl)phenol + D-Glucose 6-phosphate in the cytosol. 6-phospho-beta-glucosidase (EC 3.2.1.86), encoded by WP_000989485.1 or WP_000215675.1 or SAG0361_RS111175 or SAG0361_RS115845.
- D-Glucose 6-phosphate ⇌ beta-D-glucose 6-phosphate in the cytosol. alpha-D-Glucose 6-phosphate ketol-isomerase (EC 5.3.1.9), encoded by QOR44_RS02235 [WP_000148892.1] or SAG0361_RS116855.
- beta-D-glucose 6-phosphate ⇌ D-Fructose 6-phosphate in the cytosol. beta-D-Glucose 6-phosphate ketol-isomerase (EC 5.3.1.9), encoded by SAG0361_RS116855 or QOR44_RS02235 [WP_000148892.1].
- ATP + D-Fructose 6-phosphate → ADP + D-Fructose 1,6-bisphosphate + H+ in the cytosol. Phosphofructokinase (EC 2.7.1.11), encoded by 1154952.3.1130_22.peg.
- D-Fructose 1,6-bisphosphate ⇌ Dihydroxyacetone phosphate + Glyceraldehyde 3-phosphate in the cytosol. Fructose-Bisphosphate Aldolase (EC 4.1.2.13), encoded by 1154952.3.1464_5.peg.
- Dihydroxyacetone phosphate ⇌ Glyceraldehyde 3-phosphate in the cytosol. Triose-Phosphate Isomerase (EC 5.3.1.1), encoded by 1154952.3.980_45.peg.
- Glyceraldehyde 3-phosphate + H2O + NADP+ → 3-Phospho-D-glycerate + 2 H+ + NADPH in the cytosol. glyceraldehyde-3-phosphate dehydrogenase (NADP+) irreversible, encoded by SAG0361_RS115690.
- 3-Phospho-D-glycerate + ATP ⇌ 3-Phospho-D-glyceroyl phosphate + ADP in the cytosol. Phosphoglycerate Kinase (EC 2.7.2.3), encoded by 1154952.3.1521_30.peg.
- Glyceraldehyde 3-phosphate + NAD+ + phosphate ⇌ 3-Phospho-D-glyceroyl phosphate + H+ + NADH in the cytosol. Glyceraldehyde-3-Phosphate Dehydrogenase (EC 1.2.1.12, 1.2.1.59), no gene assigned.
- Glyceraldehyde 3-phosphate + NADP+ + phosphate ⇌ 3-Phospho-D-glyceroyl phosphate + H+ + NADPH in the cytosol. D-Glyceraldehyde-3-phosphate:NADP+ oxidoreductase(phosphorylating) (EC 1.2.1.13, 1.2.1.59), encoded by 1154952.3.1039_12.peg.
- D-Glycerate 2-phosphate ⇌ 3-Phospho-D-glycerate in the cytosol. Phosphoglycerate Mutase (EC 5.4.2.1, 5.4.2.11, 5.4.2.12), encoded by 1154952.3.981_33.peg.
- D-Fructose 1,6-bisphosphate + H2O → D-Fructose 6-phosphate + phosphate in the cytosol. Fructose-Bisphosphatase (EC 3.1.3.11), encoded by 1154952.3.71_9.peg.
- D-Glucose 6-phosphate ⇌ D-Fructose 6-phosphate in the cytosol. Glucose-6-Phosphate Isomerase (EC 5.3.1.9), encoded by 1154952.3.794_27.peg.
- D-Glucose 1-phosphate ⇌ D-Glucose 6-phosphate in the cytosol. Phosphoglucomutase (EC 5.4.2.2, 5.4.2.5, 5.4.2.8), encoded by SAG0361_RS111345 or WP_000222543.1 or QOR44_RS02715 [WP_001106845.1].
- H2O + Salicin 6-phosphate → 2-(Hydroxymethyl)phenol + beta-D-glucose 6-phosphate in the cytosol. Salicin 6 phosphate glucohydrolase (EC 3.2.1.86), encoded by (SAG0361_RS115845 or WP_000989485.1 or SAG0361_RS111175 or WP_000215675.1) or (SAG0361_RS115845 or WP_000989485.1 or SAG0361_RS111175 or WP_000215675.1).
- Arbutin 6-phosphate + H2O → D-Glucose 6-phosphate + Hydroquinone in the cytosol. Arbutin 6-phosphate glucohydrolase (EC 3.2.1.86), encoded by WP_000989485.1 or SAG0361_RS111175 or WP_000215675.1 or SAG0361_RS115845.
- Arbutin 6-phosphate + H2O → beta-D-glucose 6-phosphate + Hydroquinone in the cytosol. Arbutin 6-phosphate glucohydrolase (EC 3.2.1.86), encoded by (WP_000989485.1 or WP_000215675.1 or SAG0361_RS111175 or SAG0361_RS115845) or (WP_000215675.1 or WP_000989485.1 or SAG0361_RS111175 or SAG0361_RS115845).
- Ethanol + NAD+ ⇌ Acetaldehyde + H+ + NADH in the cytosol. alcohol dehydrogenase (ethanol) (EC 1.1.1.1, 1.1.1.71), encoded by (SAG0361_RS114775 or SAG0361_RS114780 or QOR44_RS07990 [WP_001200719.1]) or (SAG0361_RS114775 or SAG0361_RS114780 or QOR44_RS07990 [WP_001200719.1]).
- Acetaldehyde + H2O + NAD+ → Acetate + 2 H+ + NADH in the cytosol. Aldehyde Dehydrogenase (Acetaldehyde, NAD) (EC 1.2.1.3, 1.2.1.5), encoded by WP_000323650.1.
- Acetate + ATP + CoA → Acetyl-CoA + AMP + Diphosphate in the cytosol. Acetyl Coenzyme A Synthetase (EC 6.2.1.1), no gene assigned.
- S-Acetyldihydrolipoamide + CoA ⇌ Acetyl-CoA + dihydrolipoamide in the cytosol. pyruvate dehydrogenase (dihydrolipoamide) reversible (EC 2.3.1.12), encoded by SAG0361_RS115415.
- dihydrolipoamide + NAD+ → H+ + lipoamide + NADH in the cytosol. pyruvate dehydrogenase (dihydrolipoamide dehydrogenase) (EC 1.8.1.4), encoded by SAG0361_RS115410 or SAG0361_RS113655.
- D-Glyceraldehyde + H2O + NAD+ → D-glycerate + 2 H+ + NADH in the cytosol. aldehyde dehydrogenase D glyceraldehyde NAD, encoded by WP_000323650.1.
- 6-Phospho-beta-D-glucosyl-(1,4)-D-glucose + H2O → D-Glucose 6-phosphate + D-glucose in the cytosol. 6-phospho-beta-glucosidase (EC 3.2.1.86), encoded by (SAG0361_RS111175 or WP_000989485.1 or WP_000215675.1 or SAG0361_RS115845) or (SAG0361_RS111175 or WP_000989485.1 or WP_000215675.1 or SAG0361_RS115845).
- beta D-glucose ⇌ D-glucose in the cytosol. aldose 1-epimerase (glucose), reversible (EC 5.1.3.3), encoded by SAG0361_RS119960 or QOR44_RS02455 [WP_000119699.1].
- ATP + D-glucose → ADP + D-Glucose 6-phosphate + H+ in the cytosol. Hexokinase (D-Glucose:ATP) (EC 2.7.1.1, 2.7.1.2), encoded by SAG0361_RS120105 or QOR44_RS02610 [WP_000038547.1].
- D-Glycerate 2-phosphate ⇌ H2O + Phosphoenolpyruvate in the cytosol. Enolase (EC 4.2.1.11), encoded by 1154952.3.529_3.peg.
- ADP + H+ + Phosphoenolpyruvate → ATP + Pyruvate in the cytosol. Pyruvate Kinase (EC 2.7.1.40), encoded by 1154952.3.1131_36.peg.
- L-lactate + NAD+ ⇌ H+ + NADH + Pyruvate in the cytosol. L-Lactate Dehydrogenase (EC 1.1.1.27), encoded by (SAG0361_RS113580 or SAG0361_RS115180 or WP_000197060.1 or QOR44_RS04470 [WP_000127487.1]) or (SAG0361_RS113580 or SAG0361_RS115180 or WP_000197060.1 or QOR44_RS04470 [WP_000127487.1]).
- ATP + phosphate + Pyruvate → AMP + H+ + Phosphoenolpyruvate + Diphosphate in the cytosol. Pyruvate,phosphate dikinase. (EC 2.7.9.1), encoded by WP_000448264.1 or SAG0361_RS112800.
- ATP + D-Fructose 1-phosphate → ADP + D-Fructose 1,6-bisphosphate + H+ in the cytosol. fructose-1-phosphate kinase (EC 2.7.1.56), encoded by (SAG0361_RS117495 or WP_000640758.1) and (SAG0361_RS118505 or WP_000604244.1).
- ATP + D-Glucose 1-phosphate + H+ → ADP alpha-D-glucoside(2-) + Diphosphate in the cytosol. glucose-1-phosphate adenylyltransferase (EC 2.7.7.27), encoded by (SAG0361_RS115545 or WP_000787290.1) and SAG0361_RS115540.
- ATP + beta D-glucose → ADP + beta-D-glucose 6-phosphate + H+ in the cytosol. ATPD-glucose 6-phosphotransferase (EC 2.7.1.1), encoded by QOR44_RS02610 [WP_000038547.1] or SAG0361_RS120105.
- ATP + D-Tagatose 6-phosphate → ADP + H+ + D-Tagatose 1,6-biphosphate in the cytosol. Phosphofructokinase (EC 2.7.1.11), encoded by ((WP_000604244.1 or SAG0361_RS118505) and (WP_000640758.1 or SAG0361_RS117495)) or SAG0361_RS115265 or SAG0361_RS118260.

Genes: WP_000989485.1, WP_000215675.1, SAG0361_RS111175, SAG0361_RS115845, SAG0361_RS114775, SAG0361_RS114780, QOR44_RS07990, WP_000323650.1, SAG0361_RS115690, 1154952.3.529_3.peg, 1154952.3.1464_5.peg, 1154952.3.71_9.peg, SAG0361_RS117495, WP_000640758.1, SAG0361_RS118505, WP_000604244.1, QOR44_RS02235, SAG0361_RS116855, SAG0361_RS119960, QOR44_RS02455, 1154952.3.1039_12.peg, SAG0361_RS115545, WP_000787290.1, SAG0361_RS115540, SAG0361_RS120105, QOR44_RS02610, SAG0361_RS113580, SAG0361_RS115180, WP_000197060.1, QOR44_RS04470, SAG0361_RS115415, SAG0361_RS115410, SAG0361_RS113655, 1154952.3.1130_22.peg, SAG0361_RS115265, SAG0361_RS118260, 1154952.3.794_27.peg, 1154952.3.1521_30.peg, 1154952.3.981_33.peg, SAG0361_RS111345, WP_000222543.1, QOR44_RS02715, WP_000448264.1, SAG0361_RS112800, 1154952.3.1131_36.peg, 1154952.3.980_45.peg